699034.5.definedminimal (emmamglass/reconstructor): Alanine, aspartate and glutamate metabolism
Organism: an organism or community that the file does not name
21 reactions and 40 genes.
The model file names no subsystems; reactions are grouped by the subsystem or pathway that their identifiers have in BiGG, VMH, KEGG or MetaCyc, so a group may be only a fragment of its pathway.
Identifiers like cdc:CD196_0444 are KEGG genes, often of other species, which seem to stand in for this genome's matching genes.

1. 2-Oxosuccinamate amidohydrolase (rxn24177_c), EC 3.5.1.-, 3.5.1.3
   2-Oxosuccinamate + H2O <=> NH3 + Oxaloacetate  (cytosol)
   Genes: cdc:CD196_0444 or cdc:CD196_2579

2. 2-oxoglutarate-glutamate aminotransferase (rxn30355_c), EC 2.6.1.1
   2-Oxoglutarate + L-Aspartate <=> L-Glutamate + Oxaloacetate  (cytosol)
   Genes: cdf:CD630_13390 or cdf:CD630_01070 or pdc:CDIF630_03092

3. L-Glutamate:NAD+ oxidoreductase (deaminating) (rxn19827_c), EC 1.4.1.2, 1.4.1.3, 1.4.1.4
   H2O + NAD + L-Glutamate <=> NADH + NH3 + 2-Oxoglutarate + H+  (cytosol)
   Genes: cdf:CD630_01790

4. GOGAT (rxn27889_c), EC 1.4.1.13
   NADP + 2 L-Glutamate <=> NADPH + 2-Oxoglutarate + L-Glutamine + H+  (cytosol)
   Genes: rev:HUE57_11660 or cdc:CD196_1409 or phx:KGNDJEFE_01414

5. Glutamate Dehydrogenase 2 (rxn27887_c), EC 1.4.1.3, 1.4.1.4
   H2O + NADP + L-Glutamate <=> NADPH + NH3 + 2-Oxoglutarate + H+  (cytosol)
   Genes: rev:HUE57_11660 or mbj:KQ51_01037 or cdc:CD196_1409 or phx:KGNDJEFE_01414

6. Gaba Transaminase (rxn27867_c), EC 2.6.1.19
   GABA + 2-Oxoglutarate <=> L-Glutamate + 4-Oxobutanoate  (cytosol)
   Genes: cdf:CD630_21580

7. Glucosamine--Fructose-6-Phosphate Aminotransferase (Isomerizing) (rxn32371_c), EC 2.6.1.16
   L-Glutamine + D-fructose-6-phosphate <=> L-Glutamate + D-Glucosamine phosphate  (cytosol)
   Genes: lsp:Bsph_1258 or cdc:CD196_0132 or tsi:TSIB_0417

8. Glutamate-Ammonia Ligase (rxn19836_c), EC 6.3.1.2
   ATP + NH3 + L-Glutamate => ADP + Phosphate + L-Glutamine + H+  (cytosol)
   Genes: cdf:CD630_13430

9. GLUN (rxn30680_c), EC 3.5.1.2, 3.5.1.38, 6.3.5.4
   L-Glutamine + H2O => L-Glutamate + NH3  (cytosol)
   Genes: cdf:CD630_05580 or ctc:CTC_01706 or cdf:CD630_35890 or hht:F506_08165 or haxi:HAALTHF_04080n or cdc:CD196_3383 or cdc:CD196_3382 or cdf:CD630_35880

10. AS (rxn38046_c), EC 6.3.5.4
   H2O + ATP + L-Aspartate + L-Glutamine => L-Asparagine + PPi + AMP + L-Glutamate + 2 H+  (cytosol)
   Genes: cdc:CD196_0376 or cdc:CD196_1555

11. ASNN (rxn30618_c), EC 3.5.1.1, 3.5.1.38
   H2O + L-Asparagine => NH3 + L-Aspartate  (cytosol)
   Genes: hht:F506_08165 or lec:LGMK_02530 or oan:Oant_0630 or cdc:CD196_2361

12. L-Aspartate ammonia-lyase (rxn00347_c), EC 3.5.1.38, 4.3.1.1
   L-Aspartate <=> NH3 + Fumarate  (cytosol)
   Genes: caby:Cabys_2095 or slr:L21SP2_1966

13. 2-(Nomega-L-arginino)succinate arginine-lyase (fumarate-forming) (rxn27716_c), EC 4.3.2.1
   L-Argininosuccinate <=> L-Arginine + Fumarate  (cytosol)
   Genes: cdf:CD630_25000

14. Aspartate Racemase (rxn00348_c), EC 5.1.1.13
   L-Aspartate <=> D-Aspartate  (cytosol)
   Genes: cdc:CD196_1898 or cdc:CD196_2111

15. ARGSS (rxn27717_c), EC 6.3.4.5
   ATP + L-Aspartate + Citrulline => PPi + AMP + 2 H+ + L-Argininosuccinate  (cytosol)
   Genes: cdf:CD630_17850

16. L-ASPARTATE-OXIDASE-RXN (rxn32053_c), EC 1.4.3.16, 1.4.3.2
   H2O + O2 + L-Aspartate => NH3 + H2O2 + Oxaloacetate  (cytosol)
   Genes: cdf:CD630_23710

17. L-Aspartate 4-Carboxy-Lyase (L-Alanine-Forming) (rxn00279_c), EC 4.1.1.12
   L-Aspartate + H+ => CO2 + L-Alanine  (cytosol)
   Genes: cdc:CD196_2360

18. Alanine--Glyoxylate Aminotransferase (rxn32557_c), EC 2.6.1.44
   L-Alanine + Glyoxalate <=> Pyruvate + Glycine  (cytosol)
   Genes: cex:CSE_12940 or pcl:Pcal_1612

19. L-Alanine:NAD+ oxidoreductase (deaminating) (rxn00278_c), EC 1.4.1.1
   H2O + NAD + L-Alanine <=> NADH + NH3 + Pyruvate + H+  (cytosol)
   Genes: meq:MSWHS_0874

20. L-Aspartate:ammonia ligase (AMP-forming) (rxn00340_c), EC 6.3.1.1, 6.3.5.4
   ATP + NH3 + L-Aspartate => PPi + AMP + 2 H+ + L-Asparagine  (cytosol)
   Genes: cdf:CD630_26950

21. 2-Oxoglutaramate amidohydrolase (rxn31885_c), EC 3.5.1.-, 3.5.1.111, 3.5.1.3
   2-Oxoglutaramate + H2O <=> NH3 + 2-Oxoglutarate  (cytosol)
   Genes: cdc:CD196_0444 or cdc:CD196_2579